A KEGG organism pathway
Organism: Pantoea eucrina (Prokaryotes > Bacteria > Enterobacteria > Pantoea) (part 1 of 2)
The steps and any description are KEGG's general ones. This genome's genes are matched to them by orthology.

Reaction sequence 1
1) L-Glutamate => L-Glutamyl-tRNA(Glu). tRNA(Glu) + L-Glutamate + ATP <=> L-Glutamyl-tRNA(Glu) + Diphosphate + AMP (R05578, EC 6.1.1.17). Catalysed by glutamyl-tRNA synthetase: gltX (LAC65_11430).
2) L-Glutamyl-tRNA(Glu) => (S)-4-Amino-5-oxopentanoate. L-Glutamyl-tRNA(Glu) + NADPH + H+ <=> (S)-4-Amino-5-oxopentanoate + tRNA(Glu) + NADP+ (R04109, EC 1.2.1.70). Catalysed by glutamyl-tRNA reductase: hemA (LAC65_08875).
3) (S)-4-Amino-5-oxopentanoate => 5-Aminolevulinate. 5-Aminolevulinate <=> (S)-4-Amino-5-oxopentanoate (R02272, EC 5.4.3.8). Catalysed by glutamate-1-semialdehyde 2,1-aminomutase: hemL (LAC65_02830).
4) 5-Aminolevulinate => Porphobilinogen. 2 5-Aminolevulinate <=> Porphobilinogen + 2 H2O (R00036, EC 4.2.1.24). Catalysed by porphobilinogen synthase: hemB (LAC65_15005).
5) Porphobilinogen => Hydroxymethylbilane. 4 Porphobilinogen + H2O <=> Hydroxymethylbilane + 4 Ammonia (R00084, EC 2.5.1.61). Catalysed by hydroxymethylbilane synthase: hemC (LAC65_00470).
6) Hydroxymethylbilane => Uroporphyrinogen III. Hydroxymethylbilane <=> Uroporphyrinogen III + H2O (R03165, EC 4.2.1.75). Catalysed by uroporphyrinogen-III synthase: hemD (LAC65_00465).
7) Uroporphyrinogen III => Coproporphyrinogen III. Uroporphyrinogen III <=> Coproporphyrinogen III + 4 CO2 (R03197, EC 4.1.1.37). Catalysed by uroporphyrinogen decarboxylase: hemE (LAC65_00810).
8) Coproporphyrinogen III => Protoporphyrinogen IX. Coproporphyrinogen III + Oxygen <=> Protoporphyrinogen IX + 2 CO2 + 2 H2O (R03220, EC 1.3.3.3). Catalysed by coproporphyrinogen III oxidase: hemF (LAC65_11570). Alternatively: Coproporphyrinogen III + 2 S-Adenosyl-L-methionine <=> Protoporphyrinogen IX + 2 CO2 + 2 L-Methionine + 2 5'-Deoxyadenosine (R06895, EC 1.3.98.3). Catalysed by oxygen-independent coproporphyrinogen III oxidase: hemN (LAC65_15825).
9) Protoporphyrinogen IX => Protoporphyrin. Protoporphyrinogen IX + 3 Quinone <=> Protoporphyrin + 3 Hydroquinone (R09489, EC 1.3.5.3). Catalysed by menaquinone-dependent protoporphyrinogen oxidase: hemG (LAC65_00675).
10) Protoporphyrin => Heme. Protoporphyrin + Fe2+ <=> Heme + 2 H+ (R00310, EC 4.98.1.1). Catalysed by protoporphyrin/coproporphyrin ferrochelatase: hemH (LAC65_04035).

Reaction sequence 2
1) Malonyl-[acyl-carrier protein] => Malonyl-[acp] methyl ester. S-Adenosyl-L-methionine + Malonyl-[acyl-carrier protein] <=> S-Adenosyl-L-homocysteine + Malonyl-[acp] methyl ester (R09543, EC 2.1.1.197). Catalysed by malonyl-CoA O-methyltransferase: bioC (LAC65_04825).
2) Malonyl-[acp] methyl ester => 3-Ketoglutaryl-[acp] methyl ester. Malonyl-[acp] methyl ester + Malonyl-[acyl-carrier protein] <=> 3-Ketoglutaryl-[acp] methyl ester + CO2 + Acyl-carrier protein (R10115, EC 2.3.1.179, 2.3.1.41). Catalysed by 3-oxoacyl-[acyl-carrier-protein] synthase I: fabB (LAC65_10745); 3-oxoacyl-[acyl-carrier-protein] synthase II: fabF (LAC65_06145).
3) 3-Ketoglutaryl-[acp] methyl ester => 3-Hydroxyglutaryl-[acp] methyl ester. 3-Ketoglutaryl-[acp] methyl ester + NADPH + H+ <=> 3-Hydroxyglutaryl-[acp] methyl ester + NADP+ (R10116, EC 1.1.1.100). Catalysed by 3-oxoacyl-[acyl-carrier protein] reductase: fabG (LAC65_06135).
4) 3-Hydroxyglutaryl-[acp] methyl ester => Enoylglutaryl-[acp] methyl ester. 3-Hydroxyglutaryl-[acp] methyl ester <=> Enoylglutaryl-[acp] methyl ester + H2O (R10117, EC 4.2.1.59). Catalysed by 3-hydroxyacyl-[acyl-carrier-protein] dehydratase: fabZ (LAC65_02945).
5) Enoylglutaryl-[acp] methyl ester => Glutaryl-[acp] methyl ester. Enoylglutaryl-[acp] methyl ester + NADPH + H+ <=> Glutaryl-[acp] methyl ester + NADP+ (R10118, EC 1.3.1.10). Catalysed by enoyl-[acyl-carrier protein] reductase I: fabI (LAC65_07945).
6) Glutaryl-[acp] methyl ester => 3-Ketopimeloyl-[acp] methyl ester. Glutaryl-[acp] methyl ester + Malonyl-[acyl-carrier protein] <=> 3-Ketopimeloyl-[acp] methyl ester + CO2 + Acyl-carrier protein (R10119, EC 2.3.1.179, 2.3.1.41). Catalysed by 3-oxoacyl-[acyl-carrier-protein] synthase I: fabB; 3-oxoacyl-[acyl-carrier-protein] synthase II: fabF.
7) 3-Ketopimeloyl-[acp] methyl ester => 3-Hydroxypimeloyl-[acp] methyl ester. 3-Ketopimeloyl-[acp] methyl ester + NADPH + H+ <=> 3-Hydroxypimeloyl-[acp] methyl ester + NADP+ (R10120, EC 1.1.1.100). Catalysed by 3-oxoacyl-[acyl-carrier protein] reductase: fabG.
8) 3-Hydroxypimeloyl-[acp] methyl ester => Enoylpimeloyl-[acp] methyl ester. 3-Hydroxypimeloyl-[acp] methyl ester <=> Enoylpimeloyl-[acp] methyl ester + H2O (R10121, EC 4.2.1.59). Catalysed by 3-hydroxyacyl-[acyl-carrier-protein] dehydratase: fabZ.
9) Enoylpimeloyl-[acp] methyl ester => Pimeloyl-[acyl-carrier protein] methyl ester. Enoylpimeloyl-[acp] methyl ester + NADPH + H+ <=> Pimeloyl-[acyl-carrier protein] methyl ester + NADP+ (R10122, EC 1.3.1.10). Catalysed by enoyl-[acyl-carrier protein] reductase I: fabI.
10) Pimeloyl-[acyl-carrier protein] methyl ester => Pimeloyl-[acyl-carrier protein]. Pimeloyl-[acyl-carrier protein] methyl ester + H2O <=> Pimeloyl-[acyl-carrier protein] + Methanol (R09725, EC 3.1.1.85). Catalysed by pimeloyl-[acyl-carrier protein] methyl ester esterase: bioH (LAC65_14910).

Reaction sequence 3
1) GTP => 2,5-Diamino-6-(5-phospho-D-ribosylamino)pyrimidin-4(3H)-one. GTP + 4 H2O <=> Formate + 2,5-Diamino-6-(5-phospho-D-ribosylamino)pyrimidin-4(3H)-one + 2 Orthophosphate (R00425, EC 3.5.4.25). Catalysed by GTP cyclohydrolase II: ribA (LAC65_08070).
2) 2,5-Diamino-6-(5-phospho-D-ribosylamino)pyrimidin-4(3H)-one => 5-Amino-6-(5'-phosphoribosylamino)uracil. 2,5-Diamino-6-(5-phospho-D-ribosylamino)pyrimidin-4(3H)-one + H2O <=> 5-Amino-6-(5'-phosphoribosylamino)uracil + Ammonia (R03459, EC 3.5.4.26). Catalysed by diaminohydroxyphosphoribosylaminopyrimidine deaminase / 5-amino-6-(5-phosphoribosylamino)uracil reductase: ribD (LAC65_03705).
3) 5-Amino-6-(5'-phosphoribosylamino)uracil => 5-Amino-6-(5'-phospho-D-ribitylamino)uracil. 5-Amino-6-(5'-phospho-D-ribitylamino)uracil + NADP+ <=> 5-Amino-6-(5'-phosphoribosylamino)uracil + NADPH + H+ (R03458, EC 1.1.1.193). Catalysed by diaminohydroxyphosphoribosylaminopyrimidine deaminase / 5-amino-6-(5-phosphoribosylamino)uracil reductase: ribD.
4) 5-Amino-6-(5'-phospho-D-ribitylamino)uracil => 5-Amino-6-(1-D-ribitylamino)uracil. 5-Amino-6-(5'-phospho-D-ribitylamino)uracil + H2O <=> 5-Amino-6-(1-D-ribitylamino)uracil + Orthophosphate (R07280, EC 3.1.3.104). Catalysed by FMN hydrolase / 5-amino-6-(5-phospho-D-ribitylamino)uracil phosphatase: LAC65_04260; FMN hydrolase / 5-amino-6-(5-phospho-D-ribitylamino)uracil phosphatase: yigB (LAC65_00500).
5) New starting compound: D-Ribulose 5-phosphate => L-3,4-Dihydroxybutan-2-one 4-phosphate. D-Ribulose 5-phosphate <=> L-3,4-Dihydroxybutan-2-one 4-phosphate + Formate (R07281, EC 4.1.99.12). Catalysed by 3,4-dihydroxy 2-butanone 4-phosphate synthase: ribB (LAC65_13565).
6) 5-Amino-6-(1-D-ribitylamino)uracil + L-3,4-Dihydroxybutan-2-one 4-phosphate => 6,7-Dimethyl-8-(D-ribityl)lumazine. 5-Amino-6-(1-D-ribitylamino)uracil + L-3,4-Dihydroxybutan-2-one 4-phosphate <=> 6,7-Dimethyl-8-(D-ribityl)lumazine + 2 H2O + Orthophosphate (R04457, EC 2.5.1.78). Catalysed by 6,7-dimethyl-8-ribityllumazine synthase: ribE (LAC65_03710), LAC65_17525.
7) 6,7-Dimethyl-8-(D-ribityl)lumazine => Riboflavin. 2 6,7-Dimethyl-8-(D-ribityl)lumazine <=> Riboflavin + 5-Amino-6-(1-D-ribitylamino)uracil (R00066, EC 2.5.1.9). Catalysed by riboflavin synthase: LAC65_06875.
8) Riboflavin => FMN. ATP + Riboflavin <=> ADP + FMN (R00549, EC 2.7.1.26). Catalysed by riboflavin kinase / FMN adenylyltransferase: ribF (LAC65_02370).
9) FMN => FAD. ATP + FMN <=> Diphosphate + FAD (R00161, EC 2.7.7.2). Catalysed by riboflavin kinase / FMN adenylyltransferase: ribF.

Reaction sequence 4
1) Chorismate <=> 4-Hydroxybenzoate. 4-Hydroxybenzoate + Pyruvate <=> Chorismate (R01302, EC 4.1.3.40). Catalysed by chorismate lyase: ubiC (LAC65_01115).
2) 4-Hydroxybenzoate + all-trans-Polyprenyl diphosphate => 4-Hydroxy-3-polyprenylbenzoate. all-trans-Polyprenyl diphosphate + 4-Hydroxybenzoate <=> 4-Hydroxy-3-polyprenylbenzoate + Diphosphate (R05000, EC 2.5.1.39). Catalysed by 4-hydroxybenzoate polyprenyltransferase: ubiA (LAC65_01120).
3) 4-Hydroxy-3-polyprenylbenzoate => 2-Polyprenylphenol. 2-Polyprenylphenol + CO2 <=> 4-Hydroxy-3-polyprenylbenzoate (R04985, EC 4.1.1.98). Catalysed by 4-hydroxy-3-polyprenylbenzoate decarboxylase: ubiD (LAC65_00640); flavin prenyltransferase: LAC65_10640.
4) 2-Polyprenylphenol => 2-Polyprenyl-6-hydroxyphenol. 2-Polyprenylphenol + NADPH + H+ + Oxygen <=> 2-Polyprenyl-6-hydroxyphenol + NADP+ + H2O (R08768, EC 1.14.13.240). Catalysed by 2-polyprenylphenol 6-hydroxylase: ubiI (LAC65_12975).
5) 2-Polyprenyl-6-hydroxyphenol => 2-Polyprenyl-6-methoxyphenol. 2-Polyprenyl-6-hydroxyphenol + S-Adenosyl-L-methionine <=> 2-Polyprenyl-6-methoxyphenol + S-Adenosyl-L-homocysteine (R08769, EC 2.1.1.222). Catalysed by 2-polyprenyl-6-hydroxyphenyl methylase / 3-demethylubiquinone-9 3-methyltransferase: ubiG (LAC65_10440).
6) 2-Polyprenyl-6-methoxyphenol => 2-Methoxy-6-all-trans-polyprenyl-1,4-benzoquinol. 2-Polyprenyl-6-methoxyphenol + Oxygen <=> 2-Methoxy-6-all-trans-polyprenyl-1,4-benzoquinol + H2O (R12658, EC 1.14.13.-). Catalysed by 2-octaprenyl-6-methoxyphenol hydroxylase: ubiH (LAC65_12980).
7) 2-Methoxy-6-all-trans-polyprenyl-1,4-benzoquinol => 5-Methoxy-2-methyl-3-(all-trans-polyprenyl)benzene-1,4-diol. S-Adenosyl-L-methionine + 2-Methoxy-6-all-trans-polyprenyl-1,4-benzoquinol <=> S-Adenosyl-L-homocysteine + 5-Methoxy-2-methyl-3-(all-trans-polyprenyl)benzene-1,4-diol (R09737, EC 2.1.1.201). Catalysed by demethylmenaquinone methyltransferase / 2-methoxy-6-polyprenyl-1,4-benzoquinol methylase: ubiE (LAC65_00600).
8) 5-Methoxy-2-methyl-3-(all-trans-polyprenyl)benzene-1,4-diol => 3-Demethylubiquinol. 5-Methoxy-2-methyl-3-(all-trans-polyprenyl)benzene-1,4-diol + Reduced acceptor + Oxygen <=> 3-Demethylubiquinol + Acceptor + H2O (R12067, EC 1.14.99.60). Catalysed by 3-demethoxyubiquinol 3-hydroxylase: ubiF (LAC65_04420).
9) 3-Demethylubiquinol => Ubiquinol. S-Adenosyl-L-methionine + 3-Demethylubiquinol <=> S-Adenosyl-L-homocysteine + Ubiquinol (R12657, EC 2.1.1.64). Catalysed by 2-polyprenyl-6-hydroxyphenyl methylase / 3-demethylubiquinone-9 3-methyltransferase: ubiG.

Reaction sequence 5 (genes listed for only part of it)
1) GTP => Formamidopyrimidine nucleoside triphosphate. GTP + H2O <=> Formamidopyrimidine nucleoside triphosphate (R00428, EC 3.5.4.16). Catalysed by GTP cyclohydrolase IA: folE (LAC65_10185).
2) Formamidopyrimidine nucleoside triphosphate => 2,5-Diaminopyrimidine nucleoside triphosphate. Formamidopyrimidine nucleoside triphosphate + H2O <=> 2,5-Diaminopyrimidine nucleoside triphosphate + Formate (R05046, EC 3.5.4.16). Catalysed by GTP cyclohydrolase IA: folE.
3) 2,5-Diaminopyrimidine nucleoside triphosphate <=> 2,5-Diamino-6-(5'-triphosphoryl-3',4'-trihydroxy-2'-oxopentyl)-amino-4-oxopyrimidine (R05048, EC 3.5.4.16). Catalysed by GTP cyclohydrolase IA: folE.
4) 2,5-Diamino-6-(5'-triphosphoryl-3',4'-trihydroxy-2'-oxopentyl)-amino-4-oxopyrimidine => 7,8-Dihydroneopterin 3'-triphosphate. 7,8-Dihydroneopterin 3'-triphosphate + H2O <=> 2,5-Diamino-6-(5'-triphosphoryl-3',4'-trihydroxy-2'-oxopentyl)-amino-4-oxopyrimidine (R04639, EC 3.5.4.16). Catalysed by GTP cyclohydrolase IA: folE.
5) 7,8-Dihydroneopterin 3'-triphosphate => Dihydroneopterin phosphate. 7,8-Dihydroneopterin 3'-triphosphate + H2O <=> Dihydroneopterin phosphate + Diphosphate (R04638, EC 3.6.1.67). Catalysed by dihydroneopterin triphosphate diphosphatase: nudB (LAC65_08730).
6) Dihydroneopterin phosphate => 7,8-Dihydroneopterin. Reaction R04621. No gene is listed for this step.
* Alternative to steps 5-6: 7,8-Dihydroneopterin 3'-triphosphate => 7,8-Dihydroneopterin. 7,8-Dihydroneopterin 3'-triphosphate + 3 H2O <=> 7,8-Dihydroneopterin + 3 Orthophosphate (R04620, EC 3.1.3.1). Catalysed by alkaline phosphatase: phoA (LAC65_08950).
7) 7,8-Dihydroneopterin => 6-(Hydroxymethyl)-7,8-dihydropterin. 7,8-Dihydroneopterin <=> Glycolaldehyde + 6-(Hydroxymethyl)-7,8-dihydropterin (R03504, EC 4.1.2.25). Catalysed by 7,8-dihydroneopterin aldolase/epimerase/oxygenase: folB (LAC65_13605).
8) 6-(Hydroxymethyl)-7,8-dihydropterin => 6-Hydroxymethyl-7,8-dihydropterin diphosphate. ATP + 6-(Hydroxymethyl)-7,8-dihydropterin <=> AMP + 6-Hydroxymethyl-7,8-dihydropterin diphosphate (R03503, EC 2.7.6.3). Catalysed by 2-amino-4-hydroxy-6-hydroxymethyldihydropteridine diphosphokinase: folK (LAC65_02770).
9) From the product of step 7: 6-(Hydroxymethyl)-7,8-dihydropterin => Dihydropteroate. 6-(Hydroxymethyl)-7,8-dihydropterin + 4-Aminobenzoate <=> Dihydropteroate + H2O (R03066, EC 2.5.1.15). Catalysed by dihydropteroate synthase: folP (LAC65_01720).
10) From the product of step 8: 6-Hydroxymethyl-7,8-dihydropterin diphosphate => Dihydropteroate. 6-Hydroxymethyl-7,8-dihydropterin diphosphate + 4-Aminobenzoate <=> Diphosphate + Dihydropteroate (R03067, EC 2.5.1.15). Catalysed by dihydropteroate synthase: folP.
11) Dihydropteroate => Dihydrofolate. ATP + Dihydropteroate + L-Glutamate <=> ADP + Orthophosphate + Dihydrofolate (R02237, EC 6.3.2.12, 6.3.2.17). Catalysed by dihydrofolate synthase / folylpolyglutamate synthase: folC (LAC65_10660).
12) Dihydrofolate <=> Tetrahydrofolate. Tetrahydrofolate + NAD+ <=> Dihydrofolate + NADH + H+ (R00936, EC 1.5.1.3). Catalysed by dihydrofolate reductase: folA (LAC65_02415). Alternatively: Tetrahydrofolate + NADP+ <=> Dihydrofolate + NADPH + H+ (R00939, EC 1.5.1.3). Catalysed by dihydrofolate reductase: folA.

Reaction sequence 6
1) L-Glutamyl-tRNA(Glu) => (S)-4-Amino-5-oxopentanoate. Reaction R04109 (hemA), as in step 2 of reaction sequence 1.
2) (S)-4-Amino-5-oxopentanoate => 5-Aminolevulinate. Reaction R02272 (hemL), as in step 3 of reaction sequence 1.
3) 5-Aminolevulinate => Porphobilinogen. Reaction R00036 (hemB), as in step 4 of reaction sequence 1.
4) Porphobilinogen => Hydroxymethylbilane. Reaction R00084 (hemC), as in step 5 of reaction sequence 1.
5) Hydroxymethylbilane => Uroporphyrinogen III. Reaction R03165 (hemD), as in step 6 of reaction sequence 1.
6) Uroporphyrinogen III => Precorrin 2. 2 S-Adenosyl-L-methionine + Uroporphyrinogen III <=> 2 S-Adenosyl-L-homocysteine + Precorrin 2 (R03194, EC 2.1.1.107). Catalysed by uroporphyrin-III C-methyltransferase / precorrin-2 dehydrogenase / sirohydrochlorin ferrochelatase: cysG (LAC65_12570); uroporphyrin-III C-methyltransferase: hemX (LAC65_00460).
7) Precorrin 2 => Sirohydrochlorin. Precorrin 2 + NAD+ <=> Sirohydrochlorin + NADH + H+ (R03947, EC 1.3.1.76). Catalysed by uroporphyrin-III C-methyltransferase / precorrin-2 dehydrogenase / sirohydrochlorin ferrochelatase: cysG.
8) Sirohydrochlorin => Siroheme. Siroheme + 2 H+ <=> Fe2+ + Sirohydrochlorin (R02864, EC 4.99.1.4). Catalysed by uroporphyrin-III C-methyltransferase / precorrin-2 dehydrogenase / sirohydrochlorin ferrochelatase: cysG.

Reaction sequence 7
1) D-Erythrose 4-phosphate <=> 4-Phospho-D-erythronate. D-Erythrose 4-phosphate + NAD+ + H2O <=> 4-Phospho-D-erythronate + NADH + H+ (R01825, EC 1.2.1.72). Catalysed by D-erythrose 4-phosphate dehydrogenase: epd (LAC65_13060).
2) 4-Phospho-D-erythronate <=> 2-Oxo-3-hydroxy-4-phosphobutanoate. 4-Phospho-D-erythronate + NAD+ <=> 2-Oxo-3-hydroxy-4-phosphobutanoate + NADH + H+ (R04210, EC 1.1.1.290). Catalysed by erythronate-4-phosphate dehydrogenase: pdxB (LAC65_10685).
3) 2-Oxo-3-hydroxy-4-phosphobutanoate <=> O-Phospho-4-hydroxy-L-threonine. O-Phospho-4-hydroxy-L-threonine + 2-Oxoglutarate <=> 2-Oxo-3-hydroxy-4-phosphobutanoate + L-Glutamate (R05085, EC 2.6.1.52). Catalysed by phosphoserine aminotransferase: serC (LAC65_05450).
4) O-Phospho-4-hydroxy-L-threonine => 2-Amino-3-oxo-4-phosphonooxybutyrate. O-Phospho-4-hydroxy-L-threonine + NAD+ <=> 2-Amino-3-oxo-4-phosphonooxybutyrate + NADH + H+ (R05681, EC 1.1.1.262). Catalysed by 4-hydroxythreonine-4-phosphate dehydrogenase: pdxA (LAC65_02435).
5) 2-Amino-3-oxo-4-phosphonooxybutyrate => 3-Amino-2-oxopropyl phosphate. 2-Amino-3-oxo-4-phosphonooxybutyrate <=> 3-Amino-2-oxopropyl phosphate + CO2 (R07406, EC 1.1.1.262). Catalysed by 4-hydroxythreonine-4-phosphate dehydrogenase: pdxA.
6) 3-Amino-2-oxopropyl phosphate => Pyridoxine phosphate. 3-Amino-2-oxopropyl phosphate + 1-Deoxy-D-xylulose 5-phosphate <=> Pyridoxine phosphate + Orthophosphate + 2 H2O (R05838, EC 2.6.99.2). Catalysed by pyridoxine 5-phosphate synthase: pdxJ (LAC65_12030).
7) Pyridoxine phosphate => Pyridoxal phosphate. Pyridoxine phosphate + Oxygen <=> Hydrogen peroxide + Pyridoxal phosphate (R00278, EC 1.4.3.5). Catalysed by pyridoxamine 5'-phosphate oxidase: pdxH (LAC65_06990), LAC65_18085.

Reaction sequence 8
1) L-Glutamine => Carbamoyl phosphate. 2 ATP + L-Glutamine + HCO3- + H2O <=> 2 ADP + Orthophosphate + L-Glutamate + Carbamoyl phosphate (R00575, EC 6.3.5.5). Catalysed by carbamoyl-phosphate synthase large subunit: carB (LAC65_02405); carbamoyl-phosphate synthase small subunit: carA (LAC65_02400).
2) Carbamoyl phosphate => N-Carbamoyl-L-aspartate. Carbamoyl phosphate + L-Aspartate <=> Orthophosphate + N-Carbamoyl-L-aspartate (R01397, EC 2.1.3.2). Catalysed by aspartate carbamoyltransferase catalytic subunit: pyrB (LAC65_01840); aspartate carbamoyltransferase regulatory subunit: pyrI (LAC65_01835).
3) N-Carbamoyl-L-aspartate => (S)-Dihydroorotate. (S)-Dihydroorotate + H2O <=> N-Carbamoyl-L-aspartate (R01993, EC 3.5.2.3). Catalysed by dihydroorotase: pyrC (LAC65_05985), LAC65_13940.
4) (S)-Dihydroorotate => Orotate. (S)-Dihydroorotate + Quinone <=> Orotate + Hydroquinone (R01868, EC 1.3.5.2). Catalysed by dihydroorotate dehydrogenase: pyrD (LAC65_05605).
5) Orotate + 5-Phospho-alpha-D-ribose 1-diphosphate => Orotidine 5'-phosphate. Orotidine 5'-phosphate + Diphosphate <=> Orotate + 5-Phospho-alpha-D-ribose 1-diphosphate (R01870, EC 2.4.2.10). Catalysed by orotate phosphoribosyltransferase: pyrE (LAC65_15695).
6) Orotidine 5'-phosphate => UMP. Orotidine 5'-phosphate <=> UMP + CO2 (R00965, EC 4.1.1.23). Catalysed by orotidine-5'-phosphate decarboxylase: pyrF (LAC65_08050).

Reaction sequence 9
1) UMP <=> UDP. ATP + UMP <=> ADP + UDP (R00158, EC 2.7.4.22). Catalysed by uridylate kinase: pyrH (LAC65_02900).
2) UDP <=> UTP. ATP + UDP <=> ADP + UTP (R00156, EC 2.7.4.6). Catalysed by nucleoside-diphosphate kinase: ndk (LAC65_11900).
3) UTP => CTP. ATP + UTP + Ammonia <=> ADP + Orthophosphate + CTP (R00571, EC 6.3.4.2). Catalysed by CTP synthase: pyrG (LAC65_12610). Alternatively: ATP + UTP + L-Glutamine + H2O <=> ADP + Orthophosphate + CTP + L-Glutamate (R00573, EC 6.3.4.2). Catalysed by CTP synthase: pyrG.

This pathway is Biosynthesis of cofactors - Pantoea eucrina.
KEGG pathway per01240
Class: Pathway map
